# Metabolic pathways - Hydrogenobacter thermophilus (part 1 of 5)
KEGG pathway hte01100
Organism: Hydrogenobacter thermophilus (Prokaryotes > Bacteria > Aquificota > Hydrogenobacter)
Projected from a reference pathway through KEGG orthologs, so not all of it need apply to this organism.
Class: Pathway map

Fatty acid biosynthesis, elongation (module M00083, complete in this genome):
Step 1: Acetyl-[acyl-carrier protein] + Malonyl-[acyl-carrier protein] <=> Acetoacetyl-[acp]. Acetyl-[acyl-carrier protein] + Malonyl-[acyl-carrier protein] <=> Acetoacetyl-[acp] + CO2 + Acyl-carrier protein (R04355, EC 2.3.1.179). Catalysed by 3-oxoacyl-[acyl-carrier-protein] synthase II: Hydth_0243.
Step 2: Acetoacetyl-[acp] <=> (3R)-3-Hydroxybutanoyl-[acyl-carrier protein]. (3R)-3-Hydroxybutanoyl-[acyl-carrier protein] + NADP+ <=> Acetoacetyl-[acp] + NADPH + H+ (R04533, EC 1.1.1.100). Catalysed by 3-oxoacyl-[acyl-carrier protein] reductase: Hydth_0486.
Step 3: (3R)-3-Hydroxybutanoyl-[acyl-carrier protein] <=> But-2-enoyl-[acyl-carrier protein]. (3R)-3-Hydroxybutanoyl-[acyl-carrier protein] <=> But-2-enoyl-[acyl-carrier protein] + H2O (R04428, EC 4.2.1.59). Catalysed by 3-hydroxyacyl-[acyl-carrier-protein] dehydratase: Hydth_0629.
Step 4: But-2-enoyl-[acyl-carrier protein] <=> Butyryl-[acp]. Butyryl-[acp] + NAD+ <=> But-2-enoyl-[acyl-carrier protein] + NADH + H+ (R04429, EC 1.3.1.9). Catalysed by enoyl-[acyl-carrier protein] reductase I: Hydth_0010. Alternatively: Butyryl-[acp] + NADP+ <=> But-2-enoyl-[acyl-carrier protein] + NADPH + H+ (R04430, EC 1.3.1.10). Catalysed by enoyl-[acyl-carrier protein] reductase I: Hydth_0010.
Step 5: Butyryl-[acp] + Malonyl-[acyl-carrier protein] <=> 3-Oxohexanoyl-[acp]. Butyryl-[acp] + Malonyl-[acyl-carrier protein] <=> 3-Oxohexanoyl-[acp] + CO2 + Acyl-carrier protein (R04952, EC 2.3.1.179). Catalysed by 3-oxoacyl-[acyl-carrier-protein] synthase II: Hydth_0243.
Step 6: 3-Oxohexanoyl-[acp] <=> (3R)-3-Hydroxyhexanoyl-[acyl-carrier protein]. (3R)-3-Hydroxyhexanoyl-[acyl-carrier protein] + NADP+ <=> 3-Oxohexanoyl-[acp] + NADPH + H+ (R04953, EC 1.1.1.100). Catalysed by 3-oxoacyl-[acyl-carrier protein] reductase: Hydth_0486.
Step 7: (3R)-3-Hydroxyhexanoyl-[acyl-carrier protein] <=> trans-Hex-2-enoyl-[acp]. (3R)-3-Hydroxyhexanoyl-[acyl-carrier protein] <=> trans-Hex-2-enoyl-[acp] + H2O (R04954, EC 4.2.1.59). Catalysed by 3-hydroxyacyl-[acyl-carrier-protein] dehydratase: Hydth_0629.
Step 8: trans-Hex-2-enoyl-[acp] <=> Hexanoyl-[acp]. Hexanoyl-[acp] + NAD+ <=> trans-Hex-2-enoyl-[acp] + NADH + H+ (R04955, EC 1.3.1.9). Catalysed by enoyl-[acyl-carrier protein] reductase I: Hydth_0010. Alternatively: Hexanoyl-[acp] + NADP+ <=> trans-Hex-2-enoyl-[acp] + NADPH + H+ (R04956, EC 1.3.1.10). Catalysed by enoyl-[acyl-carrier protein] reductase I: Hydth_0010.
Step 9: Hexanoyl-[acp] + Malonyl-[acyl-carrier protein] <=> 3-Oxooctanoyl-[acp]. Hexanoyl-[acp] + Malonyl-[acyl-carrier protein] <=> 3-Oxooctanoyl-[acp] + CO2 + Acyl-carrier protein (R04957, EC 2.3.1.179). Catalysed by 3-oxoacyl-[acyl-carrier-protein] synthase II: Hydth_0243.
Step 10: 3-Oxooctanoyl-[acp] <=> (3R)-3-Hydroxyoctanoyl-[acyl-carrier protein]. (3R)-3-Hydroxyoctanoyl-[acyl-carrier protein] + NADP+ <=> 3-Oxooctanoyl-[acp] + NADPH + H+ (R04536, EC 1.1.1.100). Catalysed by 3-oxoacyl-[acyl-carrier protein] reductase: Hydth_0486.
Step 11: (3R)-3-Hydroxyoctanoyl-[acyl-carrier protein] <=> trans-Oct-2-enoyl-[acp]. (3R)-3-Hydroxyoctanoyl-[acyl-carrier protein] <=> trans-Oct-2-enoyl-[acp] + H2O (R04537, EC 4.2.1.59). Catalysed by 3-hydroxyacyl-[acyl-carrier-protein] dehydratase: Hydth_0629.
Step 12: trans-Oct-2-enoyl-[acp] <=> Octanoyl-[acp]. Octanoyl-[acp] + NAD+ <=> trans-Oct-2-enoyl-[acp] + NADH + H+ (R04958, EC 1.3.1.9). Catalysed by enoyl-[acyl-carrier protein] reductase I: Hydth_0010. Alternatively: Octanoyl-[acp] + NADP+ <=> trans-Oct-2-enoyl-[acp] + NADPH + H+ (R04959, EC 1.3.1.10). Catalysed by enoyl-[acyl-carrier protein] reductase I: Hydth_0010.
Step 13: Octanoyl-[acp] + Malonyl-[acyl-carrier protein] <=> 3-Oxodecanoyl-[acp]. Octanoyl-[acp] + Malonyl-[acyl-carrier protein] <=> 3-Oxodecanoyl-[acp] + CO2 + Acyl-carrier protein (R04960, EC 2.3.1.179). Catalysed by 3-oxoacyl-[acyl-carrier-protein] synthase II: Hydth_0243.
Step 14: 3-Oxodecanoyl-[acp] <=> (3R)-3-Hydroxydecanoyl-[acyl-carrier protein]. (3R)-3-Hydroxydecanoyl-[acyl-carrier protein] + NADP+ <=> 3-Oxodecanoyl-[acp] + NADPH (R04534, EC 1.1.1.100). Catalysed by 3-oxoacyl-[acyl-carrier protein] reductase: Hydth_0486.
Step 15: (3R)-3-Hydroxydecanoyl-[acyl-carrier protein] <=> trans-Dec-2-enoyl-[acp]. (3R)-3-Hydroxydecanoyl-[acyl-carrier protein] <=> trans-Dec-2-enoyl-[acp] + H2O (R04535, EC 4.2.1.59). Catalysed by 3-hydroxyacyl-[acyl-carrier-protein] dehydratase: Hydth_0629.
Step 16: trans-Dec-2-enoyl-[acp] <=> Decanoyl-[acp]. Decanoyl-[acp] + NAD+ <=> trans-Dec-2-enoyl-[acp] + NADH + H+ (R04961, EC 1.3.1.9). Catalysed by enoyl-[acyl-carrier protein] reductase I: Hydth_0010. Alternatively: Decanoyl-[acp] + NADP+ <=> trans-Dec-2-enoyl-[acp] + NADPH + H+ (R04962, EC 1.3.1.10). Catalysed by enoyl-[acyl-carrier protein] reductase I: Hydth_0010.
Step 17: Decanoyl-[acp] + Malonyl-[acyl-carrier protein] <=> 3-Oxododecanoyl-[acp]. Decanoyl-[acp] + Malonyl-[acyl-carrier protein] <=> 3-Oxododecanoyl-[acp] + CO2 + Acyl-carrier protein (R04963, EC 2.3.1.179). Catalysed by 3-oxoacyl-[acyl-carrier-protein] synthase II: Hydth_0243.
Step 18: 3-Oxododecanoyl-[acp] <=> (3R)-3-Hydroxydodecanoyl-[acyl-carrier protein]. (3R)-3-Hydroxydodecanoyl-[acyl-carrier protein] + NADP+ <=> 3-Oxododecanoyl-[acp] + NADPH + H+ (R04964, EC 1.1.1.100). Catalysed by 3-oxoacyl-[acyl-carrier protein] reductase: Hydth_0486.
Step 19: (3R)-3-Hydroxydodecanoyl-[acyl-carrier protein] <=> trans-Dodec-2-enoyl-[acp]. (3R)-3-Hydroxydodecanoyl-[acyl-carrier protein] <=> trans-Dodec-2-enoyl-[acp] + H2O (R04965, EC 4.2.1.59). Catalysed by 3-hydroxyacyl-[acyl-carrier-protein] dehydratase: Hydth_0629.
Step 20: trans-Dodec-2-enoyl-[acp] <=> Dodecanoyl-[acyl-carrier protein]. Dodecanoyl-[acyl-carrier protein] + NAD+ <=> trans-Dodec-2-enoyl-[acp] + NADH + H+ (R04724, EC 1.3.1.9). Catalysed by enoyl-[acyl-carrier protein] reductase I: Hydth_0010. Alternatively: Dodecanoyl-[acyl-carrier protein] + NADP+ <=> trans-Dodec-2-enoyl-[acp] + NADPH + H+ (R04725, EC 1.3.1.10). Catalysed by enoyl-[acyl-carrier protein] reductase I: Hydth_0010.
Step 21: Dodecanoyl-[acyl-carrier protein] + Malonyl-[acyl-carrier protein] <=> 3-Oxotetradecanoyl-[acp]. Dodecanoyl-[acyl-carrier protein] + Malonyl-[acyl-carrier protein] <=> 3-Oxotetradecanoyl-[acp] + CO2 + Acyl-carrier protein (R04726, EC 2.3.1.179). Catalysed by 3-oxoacyl-[acyl-carrier-protein] synthase II: Hydth_0243.
Step 22: 3-Oxotetradecanoyl-[acp] <=> (3R)-3-Hydroxytetradecanoyl-[acyl-carrier protein]. (3R)-3-Hydroxytetradecanoyl-[acyl-carrier protein] + NADP+ <=> 3-Oxotetradecanoyl-[acp] + NADPH + H+ (R04566, EC 1.1.1.100). Catalysed by 3-oxoacyl-[acyl-carrier protein] reductase: Hydth_0486.
Step 23: (3R)-3-Hydroxytetradecanoyl-[acyl-carrier protein] <=> trans-Tetradec-2-enoyl-[acp]. (3R)-3-Hydroxytetradecanoyl-[acyl-carrier protein] <=> trans-Tetradec-2-enoyl-[acp] + H2O (R04568, EC 4.2.1.59). Catalysed by 3-hydroxyacyl-[acyl-carrier-protein] dehydratase: Hydth_0629.
Step 24: trans-Tetradec-2-enoyl-[acp] <=> Tetradecanoyl-[acp]. Tetradecanoyl-[acp] + NAD+ <=> trans-Tetradec-2-enoyl-[acp] + NADH + H+ (R04966, EC 1.3.1.9). Catalysed by enoyl-[acyl-carrier protein] reductase I: Hydth_0010. Alternatively: Tetradecanoyl-[acp] + NADP+ <=> trans-Tetradec-2-enoyl-[acp] + NADPH + H+ (R04967, EC 1.3.1.10). Catalysed by enoyl-[acyl-carrier protein] reductase I: Hydth_0010.
Step 25: Tetradecanoyl-[acp] + Malonyl-[acyl-carrier protein] <=> 3-Oxohexadecanoyl-[acp]. Tetradecanoyl-[acp] + Malonyl-[acyl-carrier protein] <=> 3-Oxohexadecanoyl-[acp] + CO2 + Acyl-carrier protein (R04968, EC 2.3.1.179). Catalysed by 3-oxoacyl-[acyl-carrier-protein] synthase II: Hydth_0243.
Step 26: 3-Oxohexadecanoyl-[acp] <=> (3R)-3-Hydroxypalmitoyl-[acyl-carrier protein]. (3R)-3-Hydroxypalmitoyl-[acyl-carrier protein] + NADP+ <=> 3-Oxohexadecanoyl-[acp] + NADPH + H+ (R04543, EC 1.1.1.100). Catalysed by 3-oxoacyl-[acyl-carrier protein] reductase: Hydth_0486.
Step 27: (3R)-3-Hydroxypalmitoyl-[acyl-carrier protein] <=> trans-Hexadec-2-enoyl-[acp]. (3R)-3-Hydroxypalmitoyl-[acyl-carrier protein] <=> trans-Hexadec-2-enoyl-[acp] + H2O (R04544, EC 4.2.1.59). Catalysed by 3-hydroxyacyl-[acyl-carrier-protein] dehydratase: Hydth_0629.
Step 28: trans-Hexadec-2-enoyl-[acp] <=> Hexadecanoyl-[acp]. Hexadecanoyl-[acp] + NAD+ <=> trans-Hexadec-2-enoyl-[acp] + NADH + H+ (R04969, EC 1.3.1.9). Catalysed by enoyl-[acyl-carrier protein] reductase I: Hydth_0010. Alternatively: Hexadecanoyl-[acp] + NADP+ <=> trans-Hexadec-2-enoyl-[acp] + NADPH + H+ (R04970, EC 1.3.1.10). Catalysed by enoyl-[acyl-carrier protein] reductase I: Hydth_0010.

Reductive citrate cycle (Arnon-Buchanan cycle) (module M00173, complete in this genome):
Step 1: Acetyl-CoA <=> Pyruvate. 2 Reduced ferredoxin + Acetyl-CoA + CO2 + 2 H+ <=> 2 Oxidized ferredoxin + Pyruvate + CoA (R01196, EC 1.2.7.1, 1.2.7.11). Catalysed by pyruvate ferredoxin oxidoreductase alpha subunit: Hydth_1087, Hydth_1541; pyruvate ferredoxin oxidoreductase beta subunit: Hydth_1088, Hydth_1540; pyruvate ferredoxin oxidoreductase delta subunit: Hydth_1090; pyruvate ferredoxin oxidoreductase gamma subunit: Hydth_1089, Hydth_1539; 2-oxoglutarate/2-oxoacid ferredoxin oxidoreductase subunit alpha: Hydth_1085; 2-oxoglutarate/2-oxoacid ferredoxin oxidoreductase subunit beta: Hydth_1084.
Step 2: Pyruvate <=> Phosphoenolpyruvate. ATP + Pyruvate + H2O <=> AMP + Phosphoenolpyruvate + Orthophosphate (R00199, EC 2.7.9.2). Catalysed by pyruvate, water dikinase: Hydth_1630.
Step 3: Phosphoenolpyruvate <=> Oxaloacetate. Reaction R00345. No gene is listed for this step.
Alternative to steps 2-3: Pyruvate <=> Oxaloacetate. ATP + Pyruvate + HCO3- <=> ADP + Orthophosphate + Oxaloacetate (R00344, EC 6.4.1.1). Catalysed by pyruvate carboxylase subunit A: Hydth_1586; pyruvate carboxylase subunit B: Hydth_1440.
Step 4: Oxaloacetate <=> (S)-Malate. (S)-Malate + NAD+ <=> Oxaloacetate + NADH + H+ (R00342, EC 1.1.1.37). Catalysed by malate dehydrogenase: Hydth_0756.
Step 5: (S)-Malate <=> Fumarate. (S)-Malate <=> Fumarate + H2O (R01082, EC 4.2.1.2). Catalysed by fumarate hydratase subunit alpha: Hydth_0757; fumarate hydratase subunit beta: Hydth_0299.
Step 6: Fumarate <=> Succinate. Succinate + NAD+ <=> Fumarate + NADH + H+ (R00402, EC 1.3.1.6). Catalysed by NADH-dependent fumarate reductase subunit A: Hydth_1410; NADH-dependent fumarate reductase subunit B: Hydth_0979; NADH-dependent fumarate reductase subunit C: Hydth_1890.
Step 7: Succinate <=> Succinyl-CoA. ATP + Succinate + CoA <=> ADP + Orthophosphate + Succinyl-CoA (R00405, EC 6.2.1.5). Catalysed by succinyl-CoA synthetase alpha subunit: Hydth_1874; succinyl-CoA synthetase beta subunit: Hydth_1875.
Step 8: Succinyl-CoA <=> 2-Oxoglutarate. 2 Reduced ferredoxin + Succinyl-CoA + CO2 + 2 H+ <=> 2 Oxidized ferredoxin + 2-Oxoglutarate + CoA (R01197, EC 1.2.7.11, 1.2.7.3). Catalysed by 2-oxoglutarate/2-oxoacid ferredoxin oxidoreductase subunit alpha: Hydth_1085; 2-oxoglutarate/2-oxoacid ferredoxin oxidoreductase subunit beta: Hydth_1084.
Step 9: 2-Oxoglutarate <=> Isocitrate. Isocitrate + NADP+ <=> 2-Oxoglutarate + CO2 + NADPH + H+ (R00267, EC 1.1.1.42). Catalysed by isocitrate dehydrogenase: Hydth_0836.
Step 10: Isocitrate <=> cis-Aconitate. Isocitrate <=> cis-Aconitate + H2O (R01900, EC 4.2.1.3). Catalysed by aconitate hydratase: Hydth_0755.
Step 11: cis-Aconitate <=> Citrate. Citrate <=> cis-Aconitate + H2O (R01325, EC 4.2.1.3). Catalysed by aconitate hydratase: Hydth_0755.
Step 12: Citrate <=> (3S)-Citryl-CoA. ATP + Citrate + CoA <=> ADP + Orthophosphate + (3S)-Citryl-CoA (R01322, EC 6.2.1.18). Catalysed by citryl-CoA synthetase large subunit: Hydth_1719; citryl-CoA synthetase small subunit: Hydth_0200.
Step 13: (3S)-Citryl-CoA <=> Oxaloacetate + Acetyl-CoA. (3S)-Citryl-CoA <=> Acetyl-CoA + Oxaloacetate (R00354, EC 4.1.3.34). Catalysed by citryl-CoA lyase: Hydth_0309.

Pentose phosphate pathway (Pentose phosphate cycle) (module M00004, complete in this genome):
Step 1: beta-D-Glucose 6-phosphate <=> D-Glucono-1,5-lactone 6-phosphate. beta-D-Glucose 6-phosphate + NADP+ <=> D-Glucono-1,5-lactone 6-phosphate + NADPH + H+ (R02736, EC 1.1.1.363, 1.1.1.49). Catalysed by glucose-6-phosphate 1-dehydrogenase: Hydth_0377. Alternatively: beta-D-Glucose 6-phosphate + NAD+ <=> D-Glucono-1,5-lactone 6-phosphate + NADH + H+ (R10907, EC 1.1.1.363). Catalysed by glucose-6-phosphate 1-dehydrogenase: Hydth_0377.
Step 2: D-Glucono-1,5-lactone 6-phosphate <=> 6-Phospho-D-gluconate. D-Glucono-1,5-lactone 6-phosphate + H2O <=> 6-Phospho-D-gluconate (R02035, EC 3.1.1.31). Catalysed by 6-phosphogluconolactonase: Hydth_0376.
Step 3: 6-Phospho-D-gluconate <=> D-Ribulose 5-phosphate. 6-Phospho-D-gluconate + NADP+ <=> D-Ribulose 5-phosphate + CO2 + NADPH + H+ (R01528, EC 1.1.1.44). Catalysed by 6-phosphogluconate dehydrogenase: Hydth_0378. Alternatively: 6-Phospho-D-gluconate + NAD+ <=> D-Ribulose 5-phosphate + CO2 + NADH + H+ (R10221, EC 1.1.1.343). Catalysed by 6-phosphogluconate dehydrogenase: Hydth_0378.
Step 4: D-Ribulose 5-phosphate <=> D-Xylulose 5-phosphate (R01529, EC 5.1.3.1). Catalysed by ribulose-phosphate 3-epimerase: Hydth_0227.
Step 5: From the product of step 3: D-Ribulose 5-phosphate <=> D-Ribose 5-phosphate. D-Ribose 5-phosphate <=> D-Ribulose 5-phosphate (R01056, EC 5.3.1.6). Catalysed by ribose 5-phosphate isomerase B: Hydth_0868.
Step 6: D-Ribose 5-phosphate + D-Xylulose 5-phosphate <=> Sedoheptulose 7-phosphate + D-Glyceraldehyde 3-phosphate. Sedoheptulose 7-phosphate + D-Glyceraldehyde 3-phosphate <=> D-Ribose 5-phosphate + D-Xylulose 5-phosphate (R01641, EC 2.2.1.1). Catalysed by transketolase: Hydth_0118.
Step 7: Sedoheptulose 7-phosphate + D-Glyceraldehyde 3-phosphate <=> D-Erythrose 4-phosphate + D-Fructose 6-phosphate (R08575, EC 2.2.1.2). Catalysed by transaldolase: Hydth_1554.
Step 8: D-Erythrose 4-phosphate + D-Xylulose 5-phosphate <=> D-Fructose 6-phosphate + D-Glyceraldehyde 3-phosphate. D-Fructose 6-phosphate + D-Glyceraldehyde 3-phosphate <=> D-Erythrose 4-phosphate + D-Xylulose 5-phosphate (R01067, EC 2.2.1.1). Catalysed by transketolase: Hydth_0118.
Step 9: D-Fructose 6-phosphate <=> alpha-D-Glucose 6-phosphate. alpha-D-Glucose 6-phosphate <=> D-Fructose 6-phosphate (R13199, EC 5.3.1.9). Catalysed by glucose/mannose-6-phosphate isomerase: Hydth_1659.
Step 10: alpha-D-Glucose 6-phosphate <=> beta-D-Glucose 6-phosphate (R02739, EC 5.3.1.9). Catalysed by glucose/mannose-6-phosphate isomerase: Hydth_1659.

Valine/isoleucine biosynthesis, pyruvate => valine / 2-oxobutanoate => isoleucine (module M00019, complete in this genome):
Step 1: Pyruvate <=> (S)-2-Acetolactate. (S)-2-Acetolactate + CO2 <=> 2 Pyruvate (R00226, EC 2.2.1.6). Catalysed by acetolactate synthase I/II/III large subunit: Hydth_0635; acetolactate synthase I/III small subunit: Hydth_0636.
Step 2: (S)-2-Acetolactate <=> 3-Hydroxy-3-methyl-2-oxobutanoic acid (R05071, EC 1.1.1.86). Catalysed by ketol-acid reductoisomerase: Hydth_1618.
Step 3: 3-Hydroxy-3-methyl-2-oxobutanoic acid => (R)-2,3-Dihydroxy-3-methylbutanoate. (R)-2,3-Dihydroxy-3-methylbutanoate + NADP+ <=> 3-Hydroxy-3-methyl-2-oxobutanoic acid + NADPH + H+ (R04440, EC 1.1.1.86). Catalysed by ketol-acid reductoisomerase: Hydth_1618.
Alternative to steps 2-3: (S)-2-Acetolactate => (R)-2,3-Dihydroxy-3-methylbutanoate. (R)-2,3-Dihydroxy-3-methylbutanoate + NADP+ <=> (S)-2-Acetolactate + NADPH + H+ (R04439, EC 1.1.1.86). Catalysed by ketol-acid reductoisomerase: Hydth_1618.
Step 4: (R)-2,3-Dihydroxy-3-methylbutanoate <=> 3-Methyl-2-oxobutanoic acid. (R)-2,3-Dihydroxy-3-methylbutanoate <=> 3-Methyl-2-oxobutanoic acid + H2O (R04441, EC 4.2.1.9). Catalysed by dihydroxy-acid dehydratase: Hydth_0099.
Step 5: 3-Methyl-2-oxobutanoic acid <=> L-Valine. L-Valine + 2-Oxoglutarate <=> 3-Methyl-2-oxobutanoic acid + L-Glutamate (R01214, EC 2.6.1.42). Catalysed by branched-chain amino acid aminotransferase: Hydth_0233.
Step 6: New starting compound: 2-Oxobutanoate <=> (S)-2-Aceto-2-hydroxybutanoate. Pyruvate + 2-Oxobutanoate <=> (S)-2-Aceto-2-hydroxybutanoate + CO2 (R08648, EC 2.2.1.6). Catalysed by acetolactate synthase I/II/III large subunit: Hydth_0635; acetolactate synthase I/III small subunit: Hydth_0636.
Step 7: (S)-2-Aceto-2-hydroxybutanoate <=> (R)-3-Hydroxy-3-methyl-2-oxopentanoate (R05069, EC 1.1.1.86). Catalysed by ketol-acid reductoisomerase: Hydth_1618.
Step 8: (R)-3-Hydroxy-3-methyl-2-oxopentanoate => (R)-2,3-Dihydroxy-3-methylpentanoate. (R)-2,3-Dihydroxy-3-methylpentanoate + NADP+ <=> (R)-3-Hydroxy-3-methyl-2-oxopentanoate + NADPH + H+ (R05068, EC 1.1.1.86). Catalysed by ketol-acid reductoisomerase: Hydth_1618.
Step 9: (R)-2,3-Dihydroxy-3-methylpentanoate <=> (S)-3-Methyl-2-oxopentanoic acid. (R)-2,3-Dihydroxy-3-methylpentanoate <=> (S)-3-Methyl-2-oxopentanoic acid + H2O (R05070, EC 4.2.1.9). Catalysed by dihydroxy-acid dehydratase: Hydth_0099.
Step 10: (S)-3-Methyl-2-oxopentanoic acid <=> L-Isoleucine. L-Isoleucine + 2-Oxoglutarate <=> (S)-3-Methyl-2-oxopentanoic acid + L-Glutamate (R02199, EC 2.6.1.42). Catalysed by branched-chain amino acid aminotransferase: Hydth_0233.

De novo purine biosynthesis, PRPP + glutamine => IMP (module M00048, complete in this genome):
Step 1: 5-Phospho-alpha-D-ribose 1-diphosphate + L-Glutamine <=> 5-Phosphoribosylamine. 5-Phosphoribosylamine + Diphosphate + L-Glutamate <=> L-Glutamine + 5-Phospho-alpha-D-ribose 1-diphosphate + H2O (R01072, EC 2.4.2.14). Catalysed by amidophosphoribosyltransferase: Hydth_1414.
Step 2: 5-Phosphoribosylamine <=> 5'-Phosphoribosylglycinamide. ATP + 5-Phosphoribosylamine + Glycine <=> ADP + Orthophosphate + 5'-Phosphoribosylglycinamide (R04144, EC 6.3.4.13). Catalysed by phosphoribosylamine---glycine ligase: Hydth_0358.
Step 3: 5'-Phosphoribosylglycinamide <=> 5'-Phosphoribosyl-N-formylglycinamide. 10-Formyltetrahydrofolate + 5'-Phosphoribosylglycinamide <=> Tetrahydrofolate + 5'-Phosphoribosyl-N-formylglycinamide (R04325, EC 2.1.2.2). Catalysed by phosphoribosylglycinamide formyltransferase 1: Hydth_1480.
Step 4: 5'-Phosphoribosyl-N-formylglycinamide <=> 2-(Formamido)-N1-(5'-phosphoribosyl)acetamidine. ATP + 5'-Phosphoribosyl-N-formylglycinamide + L-Glutamine + H2O <=> ADP + Orthophosphate + 2-(Formamido)-N1-(5'-phosphoribosyl)acetamidine + L-Glutamate (R04463, EC 6.3.5.3). Catalysed by phosphoribosylformylglycinamidine synthase subunit PurS: Hydth_0434; phosphoribosylformylglycinamidine synthase subunit PurQ / glutaminase: Hydth_0433; phosphoribosylformylglycinamidine synthase subunit PurL: Hydth_0786.
Step 5: 2-(Formamido)-N1-(5'-phosphoribosyl)acetamidine <=> Aminoimidazole ribotide. ATP + 2-(Formamido)-N1-(5'-phosphoribosyl)acetamidine <=> ADP + Orthophosphate + Aminoimidazole ribotide (R04208, EC 6.3.3.1). Catalysed by phosphoribosylformylglycinamidine cyclo-ligase: Hydth_1157.
Step 6: Aminoimidazole ribotide <=> 5-Carboxyamino-1-(5-phospho-D-ribosyl)imidazole. ATP + Aminoimidazole ribotide + HCO3- <=> ADP + Orthophosphate + 5-Carboxyamino-1-(5-phospho-D-ribosyl)imidazole (R07404, EC 6.3.4.18). Catalysed by 5-(carboxyamino)imidazole ribonucleotide synthase: Hydth_1409.
Step 7: 5-Carboxyamino-1-(5-phospho-D-ribosyl)imidazole <=> 1-(5-Phospho-D-ribosyl)-5-amino-4-imidazolecarboxylate (R07405, EC 5.4.99.18). Catalysed by 5-(carboxyamino)imidazole ribonucleotide mutase: Hydth_0054.
Step 8: 1-(5-Phospho-D-ribosyl)-5-amino-4-imidazolecarboxylate <=> 1-(5'-Phosphoribosyl)-5-amino-4-(N-succinocarboxamide)-imidazole. ATP + 1-(5-Phospho-D-ribosyl)-5-amino-4-imidazolecarboxylate + L-Aspartate <=> ADP + Orthophosphate + 1-(5'-Phosphoribosyl)-5-amino-4-(N-succinocarboxamide)-imidazole (R04591, EC 6.3.2.6). Catalysed by phosphoribosylaminoimidazole-succinocarboxamide synthase: Hydth_1753.
Step 9: 1-(5'-Phosphoribosyl)-5-amino-4-(N-succinocarboxamide)-imidazole <=> 1-(5'-Phosphoribosyl)-5-amino-4-imidazolecarboxamide. 1-(5'-Phosphoribosyl)-5-amino-4-(N-succinocarboxamide)-imidazole <=> Fumarate + 1-(5'-Phosphoribosyl)-5-amino-4-imidazolecarboxamide (R04559, EC 4.3.2.2). Catalysed by adenylosuccinate lyase: Hydth_1412.
Step 10: 1-(5'-Phosphoribosyl)-5-amino-4-imidazolecarboxamide <=> 1-(5'-Phosphoribosyl)-5-formamido-4-imidazolecarboxamide. 10-Formyltetrahydrofolate + 1-(5'-Phosphoribosyl)-5-amino-4-imidazolecarboxamide <=> Tetrahydrofolate + 1-(5'-Phosphoribosyl)-5-formamido-4-imidazolecarboxamide (R04560, EC 2.1.2.3). Catalysed by phosphoribosylaminoimidazolecarboxamide formyltransferase / IMP cyclohydrolase: Hydth_1609.
Step 11: 1-(5'-Phosphoribosyl)-5-formamido-4-imidazolecarboxamide <=> IMP. IMP + H2O <=> 1-(5'-Phosphoribosyl)-5-formamido-4-imidazolecarboxamide (R01127, EC 3.5.4.10). Catalysed by phosphoribosylaminoimidazolecarboxamide formyltransferase / IMP cyclohydrolase: Hydth_1609.

Pimeloyl-ACP biosynthesis, BioC-BioH pathway, malonyl-ACP => pimeloyl-ACP (module M00572, complete in this genome):
Step 1: Malonyl-[acyl-carrier protein] <=> Malonyl-[acp] methyl ester. S-Adenosyl-L-methionine + Malonyl-[acyl-carrier protein] <=> S-Adenosyl-L-homocysteine + Malonyl-[acp] methyl ester (R09543, EC 2.1.1.197). Catalysed by malonyl-CoA O-methyltransferase: Hydth_1841.
Step 2: Malonyl-[acp] methyl ester <=> 3-Ketoglutaryl-[acp] methyl ester. Malonyl-[acp] methyl ester + Malonyl-[acyl-carrier protein] <=> 3-Ketoglutaryl-[acp] methyl ester + CO2 + Acyl-carrier protein (R10115, EC 2.3.1.179). Catalysed by 3-oxoacyl-[acyl-carrier-protein] synthase II: Hydth_0243.
Step 3: 3-Ketoglutaryl-[acp] methyl ester <=> 3-Hydroxyglutaryl-[acp] methyl ester. 3-Ketoglutaryl-[acp] methyl ester + NADPH + H+ <=> 3-Hydroxyglutaryl-[acp] methyl ester + NADP+ (R10116, EC 1.1.1.100). Catalysed by 3-oxoacyl-[acyl-carrier protein] reductase: Hydth_0486.
Step 4: 3-Hydroxyglutaryl-[acp] methyl ester <=> Enoylglutaryl-[acp] methyl ester. 3-Hydroxyglutaryl-[acp] methyl ester <=> Enoylglutaryl-[acp] methyl ester + H2O (R10117, EC 4.2.1.59). Catalysed by 3-hydroxyacyl-[acyl-carrier-protein] dehydratase: Hydth_0629.
Step 5: Enoylglutaryl-[acp] methyl ester <=> Glutaryl-[acp] methyl ester. Enoylglutaryl-[acp] methyl ester + NADPH + H+ <=> Glutaryl-[acp] methyl ester + NADP+ (R10118, EC 1.3.1.10). Catalysed by enoyl-[acyl-carrier protein] reductase I: Hydth_0010.
Step 6: Glutaryl-[acp] methyl ester <=> 3-Ketopimeloyl-[acp] methyl ester. Glutaryl-[acp] methyl ester + Malonyl-[acyl-carrier protein] <=> 3-Ketopimeloyl-[acp] methyl ester + CO2 + Acyl-carrier protein (R10119, EC 2.3.1.179). Catalysed by 3-oxoacyl-[acyl-carrier-protein] synthase II: Hydth_0243.
Step 7: 3-Ketopimeloyl-[acp] methyl ester <=> 3-Hydroxypimeloyl-[acp] methyl ester. 3-Ketopimeloyl-[acp] methyl ester + NADPH + H+ <=> 3-Hydroxypimeloyl-[acp] methyl ester + NADP+ (R10120, EC 1.1.1.100). Catalysed by 3-oxoacyl-[acyl-carrier protein] reductase: Hydth_0486.
Step 8: 3-Hydroxypimeloyl-[acp] methyl ester <=> Enoylpimeloyl-[acp] methyl ester. 3-Hydroxypimeloyl-[acp] methyl ester <=> Enoylpimeloyl-[acp] methyl ester + H2O (R10121, EC 4.2.1.59). Catalysed by 3-hydroxyacyl-[acyl-carrier-protein] dehydratase: Hydth_0629.
Step 9: Enoylpimeloyl-[acp] methyl ester <=> Pimeloyl-[acyl-carrier protein] methyl ester. Enoylpimeloyl-[acp] methyl ester + NADPH + H+ <=> Pimeloyl-[acyl-carrier protein] methyl ester + NADP+ (R10122, EC 1.3.1.10). Catalysed by enoyl-[acyl-carrier protein] reductase I: Hydth_0010.
Step 10: Pimeloyl-[acyl-carrier protein] methyl ester <=> Pimeloyl-[acyl-carrier protein]. Pimeloyl-[acyl-carrier protein] methyl ester + H2O <=> Pimeloyl-[acyl-carrier protein] + Methanol (R09725, EC 3.1.1.85). Catalysed by pimeloyl-[acyl-carrier protein] methyl ester esterase: Hydth_1842.

Lysine biosynthesis, DAP aminotransferase pathway, aspartate => lysine (module M00527, complete in this genome):
Step 1: L-Aspartate <=> 4-Phospho-L-aspartate. ATP + L-Aspartate <=> ADP + 4-Phospho-L-aspartate (R00480, EC 2.7.2.4). Catalysed by aspartate kinase: Hydth_0438.
Step 2: 4-Phospho-L-aspartate <=> L-Aspartate 4-semialdehyde. L-Aspartate 4-semialdehyde + Orthophosphate + NADP+ <=> 4-Phospho-L-aspartate + NADPH + H+ (R02291, EC 1.2.1.11). Catalysed by aspartate-semialdehyde dehydrogenase: Hydth_0588.
Step 3: L-Aspartate 4-semialdehyde <=> (2S,4S)-4-Hydroxy-2,3,4,5-tetrahydrodipicolinate. L-Aspartate 4-semialdehyde + Pyruvate <=> (2S,4S)-4-Hydroxy-2,3,4,5-tetrahydrodipicolinate + H2O (R10147, EC 4.3.3.7). Catalysed by 4-hydroxy-tetrahydrodipicolinate synthase: Hydth_1223.
Step 4: (2S,4S)-4-Hydroxy-2,3,4,5-tetrahydrodipicolinate <=> 2,3,4,5-Tetrahydrodipicolinate. 2,3,4,5-Tetrahydrodipicolinate + NAD+ + H2O <=> (2S,4S)-4-Hydroxy-2,3,4,5-tetrahydrodipicolinate + NADH + H+ (R04198, EC 1.17.1.8). Catalysed by 4-hydroxy-tetrahydrodipicolinate reductase: Hydth_0142. Alternatively: 2,3,4,5-Tetrahydrodipicolinate + NADP+ + H2O <=> (2S,4S)-4-Hydroxy-2,3,4,5-tetrahydrodipicolinate + NADPH + H+ (R04199, EC 1.17.1.8). Catalysed by 4-hydroxy-tetrahydrodipicolinate reductase: Hydth_0142.
Step 5: 2,3,4,5-Tetrahydrodipicolinate <=> LL-2,6-Diaminoheptanedioate. LL-2,6-Diaminoheptanedioate + 2-Oxoglutarate <=> 2,3,4,5-Tetrahydrodipicolinate + L-Glutamate + H2O (R07613, EC 2.6.1.83). Catalysed by LL-diaminopimelate aminotransferase: Hydth_0355.
Step 6: LL-2,6-Diaminoheptanedioate <=> meso-2,6-Diaminoheptanedioate (R02735, EC 5.1.1.7). Catalysed by diaminopimelate epimerase: Hydth_1758.
Step 7: meso-2,6-Diaminoheptanedioate <=> L-Lysine. meso-2,6-Diaminoheptanedioate <=> L-Lysine + CO2 (R00451, EC 4.1.1.20). Catalysed by diaminopimelate decarboxylase: Hydth_0082.

Deoxyribonucleotide biosynthesis, ADP/GDP/CDP/UDP => dATP/dGTP/dCTP/dUTP (module M00053, complete in this genome):
Step 1: ADP <=> dADP. dADP + Thioredoxin disulfide + H2O <=> Thioredoxin + ADP (R02017, EC 1.17.4.1). Catalysed by ribonucleoside-diphosphate reductase alpha chain: Hydth_0025; ribonucleoside-diphosphate reductase beta chain: Hydth_0026.
Step 2: dADP <=> dATP. ATP + dADP <=> ADP + dATP (R01137, EC 2.7.4.6). Catalysed by nucleoside-diphosphate kinase: Hydth_0067.
Step 3: New starting compound: GDP <=> dGDP. dGDP + Thioredoxin disulfide + H2O <=> GDP + Thioredoxin (R02019, EC 1.17.4.1). Catalysed by ribonucleoside-diphosphate reductase alpha chain: Hydth_0025; ribonucleoside-diphosphate reductase beta chain: Hydth_0026.
Step 4: dGDP <=> dGTP. ATP + dGDP <=> ADP + dGTP (R01857, EC 2.7.4.6). Catalysed by nucleoside-diphosphate kinase: Hydth_0067.
Step 5: New starting compound: CDP <=> dCDP. dCDP + Thioredoxin disulfide + H2O <=> Thioredoxin + CDP (R02024, EC 1.17.4.1). Catalysed by ribonucleoside-diphosphate reductase alpha chain: Hydth_0025; ribonucleoside-diphosphate reductase beta chain: Hydth_0026.
Step 6: dCDP <=> dCTP. ATP + dCDP <=> ADP + dCTP (R02326, EC 2.7.4.6). Catalysed by nucleoside-diphosphate kinase: Hydth_0067.
Step 7: New starting compound: UDP <=> dUDP. dUDP + Thioredoxin disulfide + H2O <=> Thioredoxin + UDP (R02018, EC 1.17.4.1). Catalysed by ribonucleoside-diphosphate reductase alpha chain: Hydth_0025; ribonucleoside-diphosphate reductase beta chain: Hydth_0026.
Step 8: dUDP <=> dUTP. ATP + dUDP <=> ADP + dUTP (R02331, EC 2.7.4.6). Catalysed by nucleoside-diphosphate kinase: Hydth_0067.

PreQ1 biosynthesis, GTP => 7-Aminomethyl-7-deazaguanine (module M00988, complete in this genome):
Step 1: GTP <=> Formamidopyrimidine nucleoside triphosphate. GTP + H2O <=> Formamidopyrimidine nucleoside triphosphate (R00428, EC 3.5.4.16). Catalysed by GTP cyclohydrolase IA: Hydth_1080.
Step 2: Formamidopyrimidine nucleoside triphosphate <=> 2,5-Diaminopyrimidine nucleoside triphosphate. Formamidopyrimidine nucleoside triphosphate + H2O <=> 2,5-Diaminopyrimidine nucleoside triphosphate + Formate (R05046, EC 3.5.4.16). Catalysed by GTP cyclohydrolase IA: Hydth_1080.
Step 3: 2,5-Diaminopyrimidine nucleoside triphosphate <=> 2,5-Diamino-6-(5'-triphosphoryl-3',4'-trihydroxy-2'-oxopentyl)-amino-4-oxopyrimidine (R05048, EC 3.5.4.16). Catalysed by GTP cyclohydrolase IA: Hydth_1080.
Step 4: 2,5-Diamino-6-(5'-triphosphoryl-3',4'-trihydroxy-2'-oxopentyl)-amino-4-oxopyrimidine <=> 7,8-Dihydroneopterin 3'-triphosphate. 7,8-Dihydroneopterin 3'-triphosphate + H2O <=> 2,5-Diamino-6-(5'-triphosphoryl-3',4'-trihydroxy-2'-oxopentyl)-amino-4-oxopyrimidine (R04639, EC 3.5.4.16). Catalysed by GTP cyclohydrolase IA: Hydth_1080.
Step 5: 7,8-Dihydroneopterin 3'-triphosphate <=> 6-Carboxy-5,6,7,8-tetrahydropterin. 7,8-Dihydroneopterin 3'-triphosphate + H2O <=> 6-Carboxy-5,6,7,8-tetrahydropterin + Acetaldehyde + Triphosphate (R09959, EC 4.1.2.50). Catalysed by 6-pyruvoyltetrahydropterin/6-carboxytetrahydropterin synthase: Hydth_0703, Hydth_1032.
Step 6: 6-Carboxy-5,6,7,8-tetrahydropterin <=> 7-Carboxy-7-carbaguanine. 6-Carboxy-5,6,7,8-tetrahydropterin <=> 7-Carboxy-7-carbaguanine + Ammonia (R10002, EC 4.3.99.3). Catalysed by 7-carboxy-7-deazaguanine synthase: Hydth_1261.
Step 7: 7-Carboxy-7-carbaguanine <=> 7-Cyano-7-carbaguanine. 2 ATP + Ammonia + 7-Carboxy-7-carbaguanine <=> 2 AMP + 2 Diphosphate + 7-Cyano-7-carbaguanine (R09978, EC 6.3.4.20). Catalysed by 7-cyano-7-deazaguanine synthase: Hydth_1153, Hydth_1405.
Step 8: 7-Cyano-7-carbaguanine <=> 7-Aminomethyl-7-carbaguanine. 7-Aminomethyl-7-carbaguanine + 2 NADP+ <=> 7-Cyano-7-carbaguanine + 2 NADPH + 2 H+ (R07605, EC 1.7.1.13). Catalysed by 7-cyano-7-deazaguanine reductase: Hydth_0779.

Tryptophan biosynthesis, chorismate => tryptophan (module M00023, complete in this genome):
Step 1: Chorismate <=> Anthranilate. Chorismate + Ammonia <=> Anthranilate + Pyruvate + H2O (R00985, EC 4.1.3.27). Catalysed by anthranilate synthase component I: Hydth_0772; anthranilate synthase component II: Hydth_0077. Alternatively: Chorismate + L-Glutamine <=> Anthranilate + Pyruvate + L-Glutamate (R00986, EC 4.1.3.27). Catalysed by anthranilate synthase component I: Hydth_0772; anthranilate synthase component II: Hydth_0077.
Step 2: Anthranilate <=> N-(5-Phospho-D-ribosyl)anthranilate. N-(5-Phospho-D-ribosyl)anthranilate + Diphosphate <=> Anthranilate + 5-Phospho-alpha-D-ribose 1-diphosphate (R01073, EC 2.4.2.18). Catalysed by anthranilate phosphoribosyltransferase: Hydth_1476.
Step 3: N-(5-Phospho-D-ribosyl)anthranilate <=> 1-(2-Carboxyphenylamino)-1-deoxy-D-ribulose 5-phosphate (R03509, EC 5.3.1.24). Catalysed by phosphoribosylanthranilate isomerase: Hydth_0191.
Step 4: 1-(2-Carboxyphenylamino)-1-deoxy-D-ribulose 5-phosphate <=> Indoleglycerol phosphate. 1-(2-Carboxyphenylamino)-1-deoxy-D-ribulose 5-phosphate <=> Indoleglycerol phosphate + CO2 + H2O (R03508, EC 4.1.1.48). Catalysed by indole-3-glycerol phosphate synthase: Hydth_0110.
Step 5: Indoleglycerol phosphate <=> L-Tryptophan. L-Serine + Indoleglycerol phosphate <=> L-Tryptophan + D-Glyceraldehyde 3-phosphate + H2O (R02722, EC 4.2.1.20). Catalysed by tryptophan synthase alpha chain: Hydth_1688; tryptophan synthase beta chain: Hydth_1030; tryptophan synthase beta chain: Hydth_1059.

Threonine biosynthesis, aspartate => homoserine => threonine (module M00018, complete in this genome):
Step 1: L-Aspartate <=> 4-Phospho-L-aspartate. Reaction R00480 (Hydth_0438), as in step 1 of module M00527.
Step 2: 4-Phospho-L-aspartate <=> L-Aspartate 4-semialdehyde. Reaction R02291 (Hydth_0588), as in step 2 of module M00527.
